Lipoic acid metabolism in Chlamydia psittaci
Subsystem of 83554.74 (emmamglass/Bacterial_Pathogens_GENRE_Database), a genome-scale metabolic model of Chlamydia psittaci. It holds 4 reactions and 3 genes.
The model file names no subsystems; reactions are grouped by the subsystem or pathway that their identifiers have in BiGG, VMH, KEGG or MetaCyc, so a group may be only a fragment of its pathway.
Gene identifiers with a prefix, such as pcre:NCTC12858_00622, appear to be sequence matches in KEGG and can belong to other species.

1. lipoyl-[acp]:protein N6-lipoyltransferase, EC 2.3.1.181
   Lipoyl-ACP + Apoprotein <-> Protein N6-(lipoyl)lysine + H+ + ACP  (cytosol)
   Genes: pcre:NCTC12858_00622

2. octanoyl-[acp]:protein N6-octanoyltransferase, EC 2.3.1.181
   Octanoyl-ACP + Apoprotein <-> Protein N6-(octanoyl)lysine + H+ + ACP  (cytosol)
   Genes: pcre:NCTC12858_00622

3. rxn07585, EC 2.7.7.63
   Lipoyl-AMP + Apoprotein <-> AMP + 2 H+ + Protein N6-(lipoyl)lysine  (cytosol)
   Genes: chb:G5O_0387 or chp:CPSIT_0136

4. ATP:lipoate adenylyltransferase, EC 2.7.7.63
   (R)-Lipoic acid + ATP -> PPi + Lipoyl-AMP  (cytosol)
   Genes: chb:G5O_0387 or chp:CPSIT_0136